A KEGG organism pathway
Organism: Octadecabacter antarcticus (Prokaryotes > Bacteria > Alphaproteobacteria > Octadecabacter)
Derived from the reference map by orthology, which does not show that the pathway is active here.

Reactions
* trans-Cinnamate => cis-3-(3-Carboxyethenyl)-3,5-cyclohexadiene-1,2-diol. trans-Cinnamate + Oxygen + NADH + H+ <=> cis-3-(3-Carboxyethenyl)-3,5-cyclohexadiene-1,2-diol + NAD+ (R06783, EC 1.14.12.19). Catalysed by 3-phenylpropionate/trans-cinnamate dioxygenase ferredoxin reductase component: OAN307_c05190.
* 2-Oxo-2,3-dihydrofuran-5-acetate => 3-Oxoadipate. 2-Oxo-2,3-dihydrofuran-5-acetate + H2O <=> 3-Oxoadipate (R02991, EC 3.1.1.24). Catalysed by 3-oxoadipate enol-lactonase: OAN307_c39840.
* 2-Carboxy-2,5-dihydro-5-oxofuran-2-acetate => 2-Oxo-2,3-dihydrofuran-5-acetate. 2-Carboxy-2,5-dihydro-5-oxofuran-2-acetate <=> 2-Oxo-2,3-dihydrofuran-5-acetate + CO2 (R03470, EC 4.1.1.44). Catalysed by 4-carboxymuconolactone decarboxylase: OAN307_c21120.
* epsilon-Caprolactone => 6-Hydroxyhexanoic acid. epsilon-Caprolactone + H2O <=> 6-Hydroxyhexanoic acid (R03751, EC 3.1.1.83). Catalysed by epsilon-lactone hydrolase: OAN307_c38980.
* 2,4-Dichlorophenol => 3,5-Dichlorocatechol. 2,4-Dichlorophenol + Oxygen + NADPH + H+ <=> 3,5-Dichlorocatechol + NADP+ + H2O (R03997, EC 1.14.13.20). Catalysed by 2,4-dichlorophenol 6-monooxygenase: OAN307_c31200.
* 2-Chloromaleylacetate => 2-Maleylacetate. 2-Chloromaleylacetate + NADH <=> 2-Maleylacetate + NAD+ + Cl- (R05355, EC 1.3.1.32). Catalysed by maleylacetate reductase: OAN307_c31210.
* 4-Chlorophenol => 4-Chlorocatechol. 4-Chlorophenol + Oxygen + NADPH + H+ <=> 4-Chlorocatechol + NADP+ + H2O (R05441, EC 1.14.13.20). Catalysed by 2,4-dichlorophenol 6-monooxygenase: OAN307_c31200.
* (4R,7R)-4-Isopropenyl-7-methyl-2-oxo-oxepanone => (3R)-6-Hydroxy-3-isopropenyl-heptanoate. (4R,7R)-4-Isopropenyl-7-methyl-2-oxo-oxepanone + H2O <=> (3R)-6-Hydroxy-3-isopropenyl-heptanoate (R06390, EC 3.1.1.83). Catalysed by epsilon-lactone hydrolase: OAN307_c38980.
* Phenylpropanoate => cis-3-(Carboxy-ethyl)-3,5-cyclo-hexadiene-1,2-diol. Phenylpropanoate + Oxygen + NADH + H+ <=> cis-3-(Carboxy-ethyl)-3,5-cyclo-hexadiene-1,2-diol + NAD+ (R06782, EC 1.14.12.19). Catalysed by 3-phenylpropionate/trans-cinnamate dioxygenase ferredoxin reductase component: OAN307_c05190.
* 1-Hydroxymethylnaphthalene => 1-Naphthaldehyde. 1-Hydroxymethylnaphthalene + NAD+ <=> 1-Naphthaldehyde + NADH + H+ (R06917, EC 1.1.1.1). Catalysed by S-(hydroxymethyl)glutathione dehydrogenase / alcohol dehydrogenase: adhI (OAN307_c20620), OAN307_c39860.
* (2-Naphthyl)methanol => 2-Naphthaldehyde. (2-Naphthyl)methanol + NAD+ <=> 2-Naphthaldehyde + NADH + H+ (R06927, EC 1.1.1.1). Catalysed by S-(hydroxymethyl)glutathione dehydrogenase / alcohol dehydrogenase: adhI, OAN307_c39860.
* 2-Bromomaleylacetate => 2-Maleylacetate. 2-Bromomaleylacetate + NADH + H+ <=> 2-Maleylacetate + NAD+ + Bromide (R07781, EC 1.3.1.32). Catalysed by maleylacetate reductase: OAN307_c31210.

This pathway is Degradation of aromatic compounds - Octadecabacter antarcticus.
KEGG pathway oat01220
Class: Pathway map

Microorganisms are known to be capable of degrading diverse chemical substances including man-made chemicals in the environment that are mostly aromatic compounds. This diagram illustrates combination patterns of reaction modules for biodegradation of aromatic compounds, consisting of three main types of ring dihydroxylation modules, followed by meta- or ortho-cleavage modules, together with an optional preprocessing module for converting methyl group to carboxyl group on the aromatic ring.
